Cardiolipin Biosynthesis CL(22:5(7Z,10Z,13Z,16Z,19Z)/20:4(5Z,8Z,11Z,14Z)/18:1(9Z)/18:4(6Z,9Z,12Z,15Z)) (SMP0251068)

Organism: Homo sapiens
Category: Metabolite Pathway / Metabolic

Description:
Cardiolipin (CL) is an important component of the inner mitochondrial membrane where it constitutes about 20% of the total lipid composition. It is essential for the optimal function of numerous enzymes that are involved in mitochondrial energy metabolism (Wikipedia). Cardiolipin biosynthesis occurs mainly in the mitochondria, but there also exists an alternative synthesis route for CDP-diacylglycerol that takes place in the endoplasmic reticulum. This second route may supplement this pathway. All membrane-localized enzymes are coloured dark green in the image. First, dihydroxyacetone phosphate (or glycerone phosphate) from glycolysis is used by the cytosolic enzyme glycerol-3-phosphate dehydrogenase [NAD(+)] to synthesize sn-glycerol 3-phosphate. Second, the mitochondrial outer membrane enzyme glycerol-3-phosphate acyltransferase esterifies an acyl-group to the sn-1 position of sn-glycerol 3-phosphate to form 1-acyl-sn-glycerol 3-phosphate (lysophosphatidic acid or LPA). Third, the enzyme 1-acyl-sn-glycerol-3-phosphate acyltransferase converts LPA into phosphatidic acid (PA or 1,2-diacyl-sn-glycerol 3-phosphate) by esterifying an acyl-group to the sn-2 position of the glycerol backbone. PA is then transferred to the inner mitochondrial membrane to continue cardiolipin synthesis. Fourth, magnesium-dependent phosphatidate cytidylyltransferase catalyzes the conversion of PA into CDP-diacylglycerol. Fifth, CDP-diacylglycerol--glycerol-3-phosphate 3-phosphatidyltransferase synthesizes phosphatidylglycerophosphate (PGP). Sixth, phosphatidylglycerophosphatase and protein-tyrosine phosphatase dephosphorylates PGP to form phosphatidylglycerol (PG). Last, cardiolipin synthase catalyzes the synthesis of cardiolipin by transferring a phosphatidyl group from a second CDP-diacylglycerol to PG. It requires a divalent metal cation cofactor.

Reactions among these elements:
1. Dihydroxyacetone phosphate + NADH => Glycerol 3-phosphate + NAD; catalysed by Glycerol-3-phosphate dehydrogenase [NAD(+)], cytoplasmic (GPD1)
2. Clupanodonoyl-CoA + Glycerol 3-phosphate => Coenzyme A + LysoPA(22:5(7Z,10Z,13Z,16Z,19Z)/0:0); catalysed by Glycerol-3-phosphate acyltransferase (GPAM)
3. LysoPA(22:5(7Z,10Z,13Z,16Z,19Z)/0:0) + Arachidonyl-CoA => PA(22:5(7Z,10Z,13Z,16Z,19Z)/20:4(5Z,8Z,11Z,14Z)) + Coenzyme A; catalysed by 1-Acyl-sn-glycerol-3-phosphate acyltransferase epsilon (AGPAT5)
4. Cytidine triphosphate + PA(22:5(7Z,10Z,13Z,16Z,19Z)/20:4(5Z,8Z,11Z,14Z)) => Pyrophosphate + CDP-DG(22:5(7Z,10Z,13Z,16Z,19Z)/20:4(5Z,8Z,11Z,14Z)); catalysed by Phosphatidate cytidylyltransferase 2 (CDS2)
5. CDP-DG(22:5(7Z,10Z,13Z,16Z,19Z)/20:4(5Z,8Z,11Z,14Z)) + Glycerol 3-phosphate => PGP(22:5(7Z,10Z,13Z,16Z,19Z)/20:4(5Z,8Z,11Z,14Z)) + Cytidine monophosphate; catalysed by CDP-diacylglycerol--glycerol-3-phosphate 3-phosphatidyltransferase, mitochondrial (PGS1)

Proteins:
Glycerol-3-phosphate dehydrogenase [NAD(+)], cytoplasmic (GPD1, P21695); 1-Acyl-sn-glycerol-3-phosphate acyltransferase epsilon (AGPAT5, Q9NUQ2); Phosphatidate cytidylyltransferase 2 (CDS2, O95674); CDP-diacylglycerol--glycerol-3-phosphate 3-phosphatidyltransferase, mitochondrial (PGS1, Q32NB8); Phosphatidylglycerophosphatase and protein-tyrosine phosphatase 1 (PTPMT1, Q8WUK0); Cardiolipin synthase (CRLS1, Q9UJA2); Glycerol-3-phosphate acyltransferase

Genes in the diagram:
GPAM

Metabolites:
Arachidonyl-CoA; CDP-DG(22:5(7Z,10Z,13Z,16Z,19Z)/20:4(5Z,8Z,11Z,14Z)); Clupanodonoyl-CoA; Coenzyme A; Cytidine monophosphate; Cytidine triphosphate; Dihydroxyacetone phosphate; Glycerol 3-phosphate; Hydrogen Ion; LysoPA(22:5(7Z,10Z,13Z,16Z,19Z)/0:0); NAD; NADH; PA(22:5(7Z,10Z,13Z,16Z,19Z)/20:4(5Z,8Z,11Z,14Z)); PG(16:0/16:0); PGP(22:5(7Z,10Z,13Z,16Z,19Z)/20:4(5Z,8Z,11Z,14Z)); Phosphate; Pyrophosphate; Water

References:
PMID 16678169, PMID 21173190, PMID 22409430, PMID 18238778, PMID 16460752, PMID 24549054, PMID 7772607, PMID 14702039, PMID 17974005